One subsystem of GCA_014931415.1 (dienerlab/2026_strain_course), a genome-scale metabolic model of an organism or community that the file does not name: 7 reactions and 2 genes.

1. L-Aspartate:2-oxoglutarate aminotransferase, EC 2.6.1.1, 2.6.1.57, 2.6.1.27
   2-Oxoglutarate + L-Aspartate <-> Oxaloacetate + L-Glutamate  (cytosol)
   Genes: CP063121_1_1202 or CP063121_1_1426

2. L-Phenylalanine:2-oxoglutarate aminotransferase, EC 2.6.1.1, 2.6.1.57, 2.6.1.27
   2-Oxoglutarate + L-Phenylalanine <-> L-Glutamate + Phenylpyruvate  (cytosol)
   Genes: CP063121_1_1202 or CP063121_1_1426

3. L-Tyrosine:2-oxoglutarate aminotransferase, EC 2.6.1.1, 2.6.1.57, 2.6.1.27
   2-Oxoglutarate + L-Tyrosine <-> L-Glutamate + p-hydroxyphenylpyruvate  (cytosol)
   Genes: CP063121_1_1202 or CP063121_1_1426

4. L-Cysteine:2-oxoglutarate aminotransferase, EC 2.6.1.1, 2.6.1.57, 2.6.1.27
   2-Oxoglutarate + L-Cysteine <-> L-Glutamate + Mercaptopyruvate  (cytosol)
   Genes: CP063121_1_1202 or CP063121_1_1426

5. L-Cysteate:2-oxoglutarate aminotransferase, EC 2.6.1.1, 2.6.1.57, 2.6.1.27
   2-Oxoglutarate + L-Cysteate <-> L-Glutamate + 3-Sulfopyruvate  (cytosol)
   Genes: CP063121_1_1202 or CP063121_1_1426

6. 3-Sulfino-L-alanine:2-oxoglutarate aminotransferase, EC 2.6.1.1, 2.6.1.57, 2.6.1.27
   2-Oxoglutarate + 3-Sulfinoalanine <-> L-Glutamate + 3-Sulfinopyruvate  (cytosol)
   Genes: CP063121_1_1202 or CP063121_1_1426

7. L-erythro-4-Hydroxyglutamate:2-oxoglutarate aminotransferase, EC 2.6.1.1, 2.6.1.57, 2.6.1.27
   2-Oxoglutarate + (2S,4R)-2-amino-4-hydroxypentanedioate <-> L-Glutamate + (2R)-2-hydroxy-4-oxopentanedioate  (cytosol)
   Genes: CP063121_1_1202 or CP063121_1_1426

Genes: CP063121_1_1202, CP063121_1_1426

Subsystem: sulfolactate degradation III